Biosynthesis of secondary metabolites - Bdellovibrio bacteriovorus Tiberius (part 2 of 2)
KEGG pathway bbat01110
Organism: Bdellovibrio bacteriovorus Tiberius (Prokaryotes > Bacteria > Bdellovibrionota > Bdellovibrio)
Genes are placed on KEGG's reference pathway by orthology. The organism may not use every step.

[Further reactions]
* Malonyl-CoA <=> Dodecanoyl-[acyl-carrier protein]. Malonyl-CoA + Acetyl-CoA <=> Dodecanoyl-[acyl-carrier protein] (R11671). Catalysed by 3-oxoacyl-[acyl-carrier protein] reductase: fabG (Bdt_0276), Bdt_0494, fabG (Bdt_1981); [acyl-carrier-protein] S-malonyltransferase: fabD.
* L-Aspartate <=> Oxaloacetate. L-Aspartate + 2-Oxoglutarate <=> Oxaloacetate + L-Glutamate (R00355, EC 2.6.1.1). Catalysed by aspartate aminotransferase: aspC.
* Pyruvate <=> Phosphoenolpyruvate. ATP + Pyruvate <=> ADP + Phosphoenolpyruvate (R00200, EC 2.7.1.40). Catalysed by pyruvate kinase: pykA (Bdt_2060).
* Pyruvate <=> Acetyl-CoA. Pyruvate + CoA + NAD+ <=> Acetyl-CoA + CO2 + NADH + H+ (R00209, EC 1.2.1.104). Catalysed by pyruvate dehydrogenase E1 component: ace (Bdt_0386); dihydrolipoyl dehydrogenase: pdhD, lpdA; pyruvate dehydrogenase E2 component (dihydrolipoyllysine-residue acetyltransferase): pdhC (Bdt_0741).
* Dopamine <=> 3,4-Dihydroxyphenylacetaldehyde. Dopamine + H2O + Oxygen <=> 3,4-Dihydroxyphenylacetaldehyde + Ammonia + Hydrogen peroxide (R04300, EC 1.4.3.4). Catalysed by monoamine oxidase: Bdt_2476.
* L-Tyrosine <=> 3-(4-Hydroxyphenyl)pyruvate. L-Tyrosine + 2-Oxoglutarate <=> 3-(4-Hydroxyphenyl)pyruvate + L-Glutamate (R00734, EC 2.6.1.1, 2.6.1.9). Catalysed by aspartate aminotransferase: aspC; histidinol-phosphate aminotransferase: hisC.
* Dimethylallyl diphosphate <=> tRNA containing 6-isopentenyladenosine. Dimethylallyl diphosphate + tRNA adenine <=> Diphosphate + tRNA containing 6-isopentenyladenosine (R01122, EC 2.5.1.75). Catalysed by tRNA dimethylallyltransferase: miaA (Bdt_1559).
* Menaquinone <=> Menaquinol. Menaquinone + H+ + NADH <=> Menaquinol + NAD+ (R02964, EC 1.6.5.2). Catalysed by NAD(P)H dehydrogenase (quinone): Bdt_3604.
* Phylloquinol <=> Phylloquinone. Phylloquinone + NADH + H+ <=> Phylloquinol + NAD+ (R03816, EC 1.6.5.2). Catalysed by NAD(P)H dehydrogenase (quinone): Bdt_3604.
* L-Valine <=> 3-Methyl-2-oxobutanoic acid. L-Valine + H2O + NAD+ <=> 3-Methyl-2-oxobutanoic acid + Ammonia + NADH + H+ (R01434, EC 1.4.1.9). Catalysed by leucine dehydrogenase: Bdt_1997.
* L-Isoleucine <=> (S)-3-Methyl-2-oxopentanoic acid. L-Isoleucine + NAD+ + H2O <=> (S)-3-Methyl-2-oxopentanoic acid + Ammonia + NADH + H+ (R02196, EC 1.4.1.9). Catalysed by leucine dehydrogenase: Bdt_1997.
* 2-Oxoglutarate <=> Succinyl-CoA. 2-Oxoglutarate + CoA + NAD+ <=> Succinyl-CoA + CO2 + NADH + H+ (R08549, EC 1.2.1.105). Catalysed by 2-oxoglutarate dehydrogenase E1 component: sucA (Bdt_2647); dihydrolipoyl dehydrogenase: pdhD, lpdA; 2-oxoglutarate dehydrogenase E2 component (dihydrolipoamide succinyltransferase): sucB (Bdt_2648).
* Uroporphyrinogen I <=> Coproporphyrinogen I. Uroporphyrinogen I <=> Coproporphyrinogen I + 4 CO2 (R04972, EC 4.1.1.37). Catalysed by uroporphyrinogen decarboxylase: hemE.
* Coproporphyrinogen III <=> Coproporphyrin III. Coproporphyrinogen III + 3 Oxygen <=> Coproporphyrin III + 3 Hydrogen peroxide (R04178, EC 1.3.3.15). Catalysed by protoporphyrinogen/coproporphyrinogen III oxidase: hemG.
* Heme <=> Heme O. Heme + H2O + trans,trans-Farnesyl diphosphate <=> Heme O + Diphosphate (R07411, EC 2.5.1.141). Catalysed by heme o synthase: ctaB (Bdt_0285).
* Heme O <=> Heme A. Heme O + H2O + 2 Acceptor <=> Heme A + 2 Reduced acceptor (R07412, EC 1.17.99.9). Catalysed by heme a synthase: ctaA (Bdt_2170).
* 3-Phospho-D-glycerate <=> 3-Phospho-D-glyceroyl phosphate. ATP + 3-Phospho-D-glycerate <=> ADP + 3-Phospho-D-glyceroyl phosphate (R01512, EC 2.7.2.3). Catalysed by phosphoglycerate kinase: pgk (Bdt_0992).
* 3-Phospho-D-glycerate <=> 3-Phosphonooxypyruvate. 3-Phospho-D-glycerate + NAD+ <=> 3-Phosphonooxypyruvate + NADH + H+ (R01513, EC 1.1.1.95). Catalysed by D-3-phosphoglycerate dehydrogenase / 2-oxoglutarate reductase: serA (Bdt_1456), serA (Bdt_2828).
* L-Serine <=> Pyruvate. L-Serine <=> Pyruvate + Ammonia (R00220, EC 4.3.1.19). Catalysed by threonine dehydratase: ilvA (Bdt_0997).
* L-Serine <=> L-Cysteine. L-Serine + Hydrogen sulfide <=> L-Cysteine + H2O (R00891, EC 4.2.1.22). Catalysed by cystathionine beta-synthase: Bdt_3675.
* L-Serine <=> L-Cystathionine. L-Serine + L-Homocysteine <=> L-Cystathionine + H2O (R01290, EC 4.2.1.22). Catalysed by cystathionine beta-synthase: Bdt_3675.
* L-Cystathionine <=> L-Cysteine. L-Cystathionine + H2O <=> L-Cysteine + Ammonia + 2-Oxobutanoate (R01001, EC 4.4.1.1). Catalysed by cystathionine gamma-lyase: metB (Bdt_3674).
* 2-Oxo-5-methylthiopentanoic acid <=> Homomethionine. 2-Oxo-5-methylthiopentanoic acid + L-Amino acid <=> Homomethionine + 2-Oxo acid (R08622, EC 2.6.1.-). Catalysed by branched-chain amino acid aminotransferase: ilvE.
* 2-Phospho-D-glycerate <=> Phosphoenolpyruvate. 2-Phospho-D-glycerate <=> Phosphoenolpyruvate + H2O (R00658, EC 4.2.1.11). Catalysed by enolase 1/2/3: eno (Bdt_0754).
* 2-Phospho-D-glycerate <=> 3-Phospho-D-glycerate (R01518, EC 5.4.2.11). Catalysed by 2,3-bisphosphoglycerate-dependent phosphoglycerate mutase: gpmA (Bdt_2646).
* Ammonia <=> L-Glutamine. L-Glutamine + H2O <=> L-Glutamate + Ammonia (R00256, EC 3.5.1.2, 6.3.5.5). Catalysed by carbamoyl-phosphate synthase large subunit: carB, Bdt_1666; carbamoyl-phosphate synthase small subunit: carA; phosphoribosylformylglycinamidine synthase subunit PurQ / glutaminase: purQ (Bdt_2936).
* L-Proline <=> (S)-1-Pyrroline-5-carboxylate. L-Proline + NAD+ <=> (S)-1-Pyrroline-5-carboxylate + NADH + H+ (R01248, EC 1.5.1.2). Catalysed by pyrroline-5-carboxylate reductase: proC (Bdt_0455).
* L-Proline <=> (S)-1-Pyrroline-5-carboxylate. L-Proline + NADP+ <=> (S)-1-Pyrroline-5-carboxylate + NADPH + H+ (R01251, EC 1.5.1.2). Catalysed by pyrroline-5-carboxylate reductase: proC.
* L-Proline <=> (S)-1-Pyrroline-5-carboxylate. L-Proline + Quinone <=> (S)-1-Pyrroline-5-carboxylate + Hydroquinone (R01253, EC 1.5.5.2). Catalysed by RHH-type transcriptional regulator, proline utilization regulon repressor / proline dehydrogenase / delta 1-pyrroline-5-carboxylate dehydrogenase: putA (Bdt_1235).
* ATP + Glycerol <=> ADP + sn-Glycerol 3-phosphate (R00847, EC 2.7.1.30). Catalysed by glycerol kinase: glpK (Bdt_2637).
* Links D-Glyceraldehyde and D-Glycerate. D-Glyceraldehyde + NAD+ + H2O <=> D-Glycerate + NADH + H+ (R01752, EC 1.2.1.3). Catalysed by aldehyde dehydrogenase (NAD+): aldH.
* Phosphatidate <=> CDP-diacylglycerol. CDP-diacylglycerol + H2O <=> CMP + Phosphatidate (R01797, EC 3.6.1.26). Catalysed by CDP-diacylglycerol pyrophosphatase: cdh (Bdt_0502).
* CDP-diacylglycerol <=> Phosphatidylserine. CDP-diacylglycerol + L-Serine <=> CMP + Phosphatidylserine (R01800, EC 2.7.8.8). Catalysed by CDP-diacylglycerol---serine O-phosphatidyltransferase: pssA (Bdt_0472).
* Phosphatidylserine <=> Phosphatidylethanolamine. Phosphatidylserine <=> Phosphatidylethanolamine + CO2 (R02055, EC 4.1.1.65). Catalysed by phosphatidylserine decarboxylase: psd (Bdt_1829).
* Phosphatidate <=> CDP-diacylglycerol. CTP + Phosphatidate <=> Diphosphate + CDP-diacylglycerol (R01799, EC 2.7.7.41). Catalysed by phosphatidate cytidylyltransferase: Bdt_2830, cdsA (Bdt_3664).
* Phosphatidate <=> 1-Acyl-sn-glycerol 3-phosphate. Phosphatidate + CoA <=> 1-Acyl-sn-glycerol 3-phosphate + Acyl-CoA (R02241, EC 2.3.1.51). Catalysed by 1-acyl-sn-glycerol-3-phosphate acyltransferase: Bdt_1819, Bdt_2831.
* ADP <=> ATP. ATP + NDP <=> ADP + Nucleoside triphosphate (R00331, EC 2.7.4.6). Catalysed by nucleoside-diphosphate kinase: ndk (Bdt_3697).
* S-Adenosylmethioninamine + Putrescine <=> Spermidine. S-Adenosylmethioninamine + Putrescine <=> 5'-Methylthioadenosine + Spermidine (R01920, EC 2.5.1.16). Catalysed by spermidine synthase: Bdt_3516.
* sn-Glycerol 3-phosphate <=> Glycerone phosphate. sn-Glycerol 3-phosphate + FAD <=> Glycerone phosphate + FADH2 (R00848, EC 1.1.5.3). Catalysed by glycerol-3-phosphate dehydrogenase: glpD (Bdt_0192).
* D-Ribulose 5-phosphate <=> D-Xylulose 5-phosphate (R01529, EC 5.1.3.1). Catalysed by ribulose-phosphate 3-epimerase: Bdt_2670.
* 2-Polyprenyl-6-methoxy-1,4-benzoquinone <=> 2-Polyprenyl-3-methyl-6-methoxy-1,4-benzoquinone. 2-Polyprenyl-6-methoxy-1,4-benzoquinone + S-Adenosyl-L-methionine <=> 2-Polyprenyl-3-methyl-6-methoxy-1,4-benzoquinone + S-Adenosyl-L-homocysteine (R08774). Catalysed by demethylmenaquinone methyltransferase / 2-methoxy-6-polyprenyl-1,4-benzoquinol methylase: ubiE.
* D-Fructose 6-phosphate <=> D-Fructose 1,6-bisphosphate. ATP + D-Fructose 6-phosphate <=> ADP + D-Fructose 1,6-bisphosphate (R00756, EC 2.7.1.11). Catalysed by 6-phosphofructokinase 1: Bdt_3301.
* D-Fructose 1,6-bisphosphate <=> Glycerone phosphate + D-Glyceraldehyde 3-phosphate (R01068, EC 4.1.2.13). Catalysed by fructose-bisphosphate aldolase, class I: fba (Bdt_2292).
* D-Glyceraldehyde 3-phosphate <=> Glycerone phosphate (R01015, EC 5.3.1.1). Catalysed by triosephosphate isomerase (TIM): tpiA (Bdt_0993).
* D-Glyceraldehyde 3-phosphate <=> 3-Phospho-D-glyceroyl phosphate. D-Glyceraldehyde 3-phosphate + Orthophosphate + NAD+ <=> 3-Phospho-D-glyceroyl phosphate + NADH + H+ (R01061, EC 1.2.1.12). Catalysed by glyceraldehyde 3-phosphate dehydrogenase (phosphorylating): gapdh (Bdt_0991).
* D-Glyceraldehyde 3-phosphate + D-Fructose 6-phosphate <=> D-Erythrose 4-phosphate + D-Xylulose 5-phosphate. D-Fructose 6-phosphate + D-Glyceraldehyde 3-phosphate <=> D-Erythrose 4-phosphate + D-Xylulose 5-phosphate (R01067, EC 2.2.1.1). Catalysed by transketolase: Bdt_3384.
* D-Glyceraldehyde 3-phosphate + Sedoheptulose 7-phosphate <=> D-Xylulose 5-phosphate + D-Ribose 5-phosphate. Sedoheptulose 7-phosphate + D-Glyceraldehyde 3-phosphate <=> D-Ribose 5-phosphate + D-Xylulose 5-phosphate (R01641, EC 2.2.1.1). Catalysed by transketolase: Bdt_3384.
* D-Ribose 5-phosphate <=> 5-Phospho-alpha-D-ribose 1-diphosphate. ATP + D-Ribose 5-phosphate <=> AMP + 5-Phospho-alpha-D-ribose 1-diphosphate (R01049, EC 2.7.6.1). Catalysed by ribose-phosphate pyrophosphokinase: prs (Bdt_2623).
* D-Ribose 5-phosphate <=> D-Ribulose 5-phosphate (R01056, EC 5.3.1.6). Catalysed by ribose 5-phosphate isomerase B: rpiB (Bdt_1978).
* D-Glyceraldehyde 3-phosphate + Sedoheptulose 7-phosphate <=> D-Erythrose 4-phosphate + D-Fructose 6-phosphate. Sedoheptulose 7-phosphate + D-Glyceraldehyde 3-phosphate <=> D-Erythrose 4-phosphate + D-Fructose 6-phosphate (R08575, EC 2.2.1.2). Catalysed by transaldolase: talC (Bdt_0046).
* 2-Oxoadipate <=> Glutaryl-CoA. 2-Oxoadipate + CoA + NAD+ <=> Glutaryl-CoA + CO2 + NADH + H+ (R01933, EC 1.2.1.-). Catalysed by dihydrolipoyl dehydrogenase: pdhD, lpdA; 2-oxoglutarate dehydrogenase E2 component (dihydrolipoamide succinyltransferase): sucB.
* L-Arginine <=> Agmatine. L-Arginine <=> Agmatine + CO2 (R00566, EC 4.1.1.19). Catalysed by arginine decarboxylase: speA (Bdt_0356).
* Agmatine <=> Putrescine. Agmatine + H2O <=> Putrescine + Urea (R01157, EC 3.5.3.11). Catalysed by agmatinase: Bdt_0349.
* Propanoyl-CoA <=> (S)-Methylmalonyl-CoA. ATP + Propanoyl-CoA + HCO3- <=> ADP + Orthophosphate + (S)-Methylmalonyl-CoA (R01859, EC 6.4.1.3). Catalysed by propionyl-CoA carboxylase beta subunit: pccB (Bdt_3727).
* Isocitrate <=> 2-Oxoglutarate. Isocitrate + NAD+ <=> 2-Oxoglutarate + CO2 + NADH + H+ (R00709, EC 1.1.1.41). Catalysed by isocitrate dehydrogenase (NAD+): leuB (Bdt_1246).
* Isocitrate <=> Oxalosuccinate. Isocitrate + NADP+ <=> Oxalosuccinate + NADPH + H+ (R01899, EC 1.1.1.42). Catalysed by isocitrate dehydrogenase: icdA (Bdt_3608).
* Oxalosuccinate <=> 2-Oxoglutarate. Oxalosuccinate <=> 2-Oxoglutarate + CO2 (R00268, EC 1.1.1.42). Catalysed by isocitrate dehydrogenase: icdA.
* (S)-Malate <=> Fumarate. (S)-Malate <=> Fumarate + H2O (R01082, EC 4.2.1.2). Catalysed by fumarate hydratase, class I: fumB (Bdt_2116); fumarate hydratase, class II: fumC (Bdt_1294).
* D-Glucose 1-phosphate <=> alpha-D-Glucose 6-phosphate (R00959, EC 5.4.2.2). Catalysed by phosphomannomutase / phosphoglucomutase: pmm.
* alpha-D-Glucose 6-phosphate <=> beta-D-Glucose 6-phosphate (R02739, EC 5.3.1.9). Catalysed by glucose-6-phosphate isomerase: pgi (Bdt_0707).
* alpha-D-Glucose 6-phosphate <=> beta-D-Fructose 6-phosphate (R02740, EC 5.3.1.9). Catalysed by glucose-6-phosphate isomerase: pgi.
* alpha-D-Glucose 6-phosphate <=> D-Fructose 6-phosphate (R13199, EC 5.3.1.9). Catalysed by glucose-6-phosphate isomerase: pgi.
* D-Glucose 1-phosphate <=> D-Glucose 6-phosphate (R08639, EC 5.4.2.2). Catalysed by phosphomannomutase / phosphoglucomutase: pmm.
* D-Glucose 6-phosphate <=> D-Glucose. ATP + D-Glucose <=> ADP + D-Glucose 6-phosphate (R00299, EC 2.7.1.2). Catalysed by glucokinase: glk (Bdt_1212).
* D-Glucose 6-phosphate <=> D-Fructose 6-phosphate (R00771, EC 5.3.1.9). Catalysed by glucose-6-phosphate isomerase: pgi.
* 1D-myo-Inositol 3-phosphate <=> myo-Inositol. 1D-myo-Inositol 3-phosphate + H2O <=> myo-Inositol + Orthophosphate (R01187, EC 3.1.3.25). Catalysed by myo-inositol-1(or 4)-monophosphatase: suhB (Bdt_3256).
* Starch <=> D-Glucose 1-phosphate. Starch + Orthophosphate <=> Amylose + D-Glucose 1-phosphate (R02111, EC 2.4.1.1). Catalysed by pullulanase: amyX (Bdt_1217).
* Starch <=> Maltose + Dextrin. Starch <=> Dextrin + Maltose (R02112, EC 3.2.1.1). Catalysed by alpha-amylase: amy (Bdt_1213).
* Maltodextrin <=> Maltose. Maltodextrin + H2O <=> Maltose (R11262, EC 3.2.1.1). Catalysed by alpha-amylase: amy.
* Succinate <=> Succinyl-CoA. ATP + Succinate + CoA <=> ADP + Orthophosphate + Succinyl-CoA (R00405, EC 6.2.1.5). Catalysed by succinyl-CoA synthetase alpha subunit: sucD (Bdt_3689); succinyl-CoA synthetase beta subunit: sucC (Bdt_3688).
* Succinate <=> Fumarate. Quinone + Succinate <=> Hydroquinone + Fumarate (R02164, EC 1.3.5.1). Catalysed by succinate dehydrogenase flavoprotein subunit: sdhA (Bdt_0023); succinate dehydrogenase iron-sulfur subunit: sdhB (Bdt_0024); succinate dehydrogenase cytochrome b subunit: sdhC (Bdt_0022).
* Succinate <=> Succinyl-CoA. Succinyl-CoA + Acetate <=> Acetyl-CoA + Succinate (R10343, EC 2.8.3.18). Catalysed by succinyl-CoA:acetate CoA-transferase: Bdt_1329.
* L-Threonine <=> Glycine. L-Threonine <=> Glycine + Acetaldehyde (R00751, EC 4.1.2.48). Catalysed by threonine aldolase: lta (Bdt_1788).
* L-Threonine <=> 2-Oxobutanoate. L-Threonine <=> 2-Oxobutanoate + Ammonia (R00996, EC 4.3.1.19). Catalysed by threonine dehydratase: ilvA.
* Penicillin <=> 6-Aminopenicillanate. Penicillin + H2O <=> Carboxylate + 6-Aminopenicillanate (R02170, EC 3.5.1.11). Catalysed by penicillin G amidase: Bdt_2266.
* Fe-coproporphyrin III <=> Coproporphyrin III. Fe-coproporphyrin III + 2 H+ <=> Coproporphyrin III + Fe2+ (R11329, EC 4.99.1.9). Catalysed by protoporphyrin/coproporphyrin ferrochelatase: hemH.
* Aminofructose 6-phosphate <=> Iminoerythrose 4-phosphate. Aminofructose 6-phosphate + D-Ribose 5-phosphate <=> Iminoerythrose 4-phosphate + Sedoheptulose 7-phosphate (R06590, EC 2.2.1.1). Catalysed by transketolase: Bdt_3384.
* AMP <=> ADP. ATP + AMP <=> 2 ADP (R00127, EC 2.7.4.3). Catalysed by adenylate kinase: adk (Bdt_2890).
* IMP <=> 1-(5'-Phosphoribosyl)-5-formamido-4-imidazolecarboxamide. IMP + H2O <=> 1-(5'-Phosphoribosyl)-5-formamido-4-imidazolecarboxamide (R01127, EC 3.5.4.10). Catalysed by phosphoribosylaminoimidazolecarboxamide formyltransferase / IMP cyclohydrolase: purH (Bdt_2935).
* IMP <=> Xanthosine 5'-phosphate. IMP + NAD+ + H2O <=> Xanthosine 5'-phosphate + NADH + H+ (R01130, EC 1.1.1.205). Catalysed by IMP dehydrogenase: guaB (Bdt_1755), guaB (Bdt_2044).
* Xanthosine 5'-phosphate <=> Xanthine. Xanthosine 5'-phosphate + Diphosphate <=> Xanthine + 5-Phospho-alpha-D-ribose 1-diphosphate (R02142, EC 2.4.2.8). Catalysed by hypoxanthine phosphoribosyltransferase: hprT (Bdt_0114), hpt (Bdt_3147).
* Xanthosine <=> Xanthine. Xanthosine + Orthophosphate <=> Xanthine + alpha-D-Ribose 1-phosphate (R02297, EC 2.4.2.1). Catalysed by purine-nucleoside phosphorylase: pnp (Bdt_3725).
* L-Asparagine <=> L-Aspartate. L-Asparagine + H2O <=> L-Aspartate + Ammonia (R00485, EC 3.5.1.1). Catalysed by L-asparaginase: aspG (Bdt_3534).
* Ethanol <=> Acetaldehyde. Ethanol + NADP+ <=> Acetaldehyde + NADPH + H+ (R00746, EC 1.1.1.2). Catalysed by alcohol dehydrogenase (NADP+): adhA (Bdt_0743), adhA (Bdt_0862).
* Ethanol <=> Acetaldehyde. Ethanol + NAD+ <=> Acetaldehyde + NADH + H+ (R00754, EC 1.1.1.1). Catalysed by S-(hydroxymethyl)glutathione dehydrogenase / alcohol dehydrogenase: adhC (Bdt_0860); alcohol dehydrogenase, propanol-preferring: adh (Bdt_2744).
* 5-Phosphoribosylamine <=> 5-Phospho-alpha-D-ribose 1-diphosphate. 5-Phosphoribosylamine + Diphosphate + L-Glutamate <=> L-Glutamine + 5-Phospho-alpha-D-ribose 1-diphosphate + H2O (R01072, EC 2.4.2.14). Catalysed by amidophosphoribosyltransferase: purF (Bdt_2942).
* L-Leucine <=> 4-Methyl-2-oxopentanoate. L-Leucine + H2O + NAD+ <=> 4-Methyl-2-oxopentanoate + Ammonia + NADH + H+ (R01088, EC 1.4.1.9). Catalysed by leucine dehydrogenase: Bdt_1997.
* L-Leucine <=> 4-Methyl-2-oxopentanoate. L-Leucine + 2-Oxoglutarate <=> 4-Methyl-2-oxopentanoate + L-Glutamate (R01090, EC 2.6.1.42). Catalysed by branched-chain amino acid aminotransferase: ilvE.
* beta-D-Glucose <=> beta-D-Glucose 6-phosphate. ATP + beta-D-Glucose <=> ADP + beta-D-Glucose 6-phosphate (R01600, EC 2.7.1.2). Catalysed by glucokinase: glk.
* alpha-D-Glucose <=> alpha-D-Glucose 6-phosphate. ATP + alpha-D-Glucose <=> ADP + alpha-D-Glucose 6-phosphate (R01786, EC 2.7.1.2). Catalysed by glucokinase: glk.
* (S)-3-Hydroxybutanoyl-CoA <=> Acetoacetyl-CoA. (S)-3-Hydroxybutanoyl-CoA + NAD+ <=> Acetoacetyl-CoA + NADH + H+ (R01975, EC 1.1.1.35). Catalysed by 3-hydroxyacyl-CoA dehydrogenase / enoyl-CoA hydratase / 3-hydroxybutyryl-CoA epimerase: Bdt_1811.
* (S)-3-Hydroxybutanoyl-CoA <=> Crotonoyl-CoA. (S)-3-Hydroxybutanoyl-CoA <=> Crotonoyl-CoA + H2O (R03026, EC 4.2.1.150, 4.2.1.17). Catalysed by short-chain-enoyl-CoA hydratase: Bdt_1824; 3-hydroxyacyl-CoA dehydrogenase / enoyl-CoA hydratase / 3-hydroxybutyryl-CoA epimerase: Bdt_1811.
* 5-Phosphoribosylamine <=> 5'-Phosphoribosylglycinamide. ATP + 5-Phosphoribosylamine + Glycine <=> ADP + Orthophosphate + 5'-Phosphoribosylglycinamide (R04144, EC 6.3.4.13). Catalysed by phosphoribosylamine---glycine ligase: purD (Bdt_2939).
* 5'-Phosphoribosylglycinamide <=> 5'-Phosphoribosyl-N-formylglycinamide. 10-Formyltetrahydrofolate + 5'-Phosphoribosylglycinamide <=> Tetrahydrofolate + 5'-Phosphoribosyl-N-formylglycinamide (R04325, EC 2.1.2.2). Catalysed by phosphoribosylglycinamide formyltransferase 1: purN (Bdt_2938).
* 5'-Phosphoribosyl-N-formylglycinamide <=> 2-(Formamido)-N1-(5'-phosphoribosyl)acetamidine. ATP + 5'-Phosphoribosyl-N-formylglycinamide + L-Glutamine + H2O <=> ADP + Orthophosphate + 2-(Formamido)-N1-(5'-phosphoribosyl)acetamidine + L-Glutamate (R04463, EC 6.3.5.3). Catalysed by phosphoribosylformylglycinamidine synthase subunit PurQ / glutaminase: purQ; phosphoribosylformylglycinamidine synthase subunit PurSL: purL (Bdt_2937).
* 2-(Formamido)-N1-(5'-phosphoribosyl)acetamidine <=> Aminoimidazole ribotide. ATP + 2-(Formamido)-N1-(5'-phosphoribosyl)acetamidine <=> ADP + Orthophosphate + Aminoimidazole ribotide (R04208, EC 6.3.3.1). Catalysed by phosphoribosylformylglycinamidine cyclo-ligase: purM (Bdt_2934).
* 5-Carboxyamino-1-(5-phospho-D-ribosyl)imidazole <=> 1-(5-Phospho-D-ribosyl)-5-amino-4-imidazolecarboxylate (R07405, EC 5.4.99.18). Catalysed by 5-(carboxyamino)imidazole ribonucleotide mutase: purE (Bdt_2941).
* 1-(5-Phospho-D-ribosyl)-5-amino-4-imidazolecarboxylate <=> 1-(5'-Phosphoribosyl)-5-amino-4-(N-succinocarboxamide)-imidazole. ATP + 1-(5-Phospho-D-ribosyl)-5-amino-4-imidazolecarboxylate + L-Aspartate <=> ADP + Orthophosphate + 1-(5'-Phosphoribosyl)-5-amino-4-(N-succinocarboxamide)-imidazole (R04591, EC 6.3.2.6). Catalysed by phosphoribosylaminoimidazole-succinocarboxamide synthase: Bdt_2940.
* 1-(5'-Phosphoribosyl)-5-amino-4-(N-succinocarboxamide)-imidazole <=> 1-(5'-Phosphoribosyl)-5-amino-4-imidazolecarboxamide. 1-(5'-Phosphoribosyl)-5-amino-4-(N-succinocarboxamide)-imidazole <=> Fumarate + 1-(5'-Phosphoribosyl)-5-amino-4-imidazolecarboxamide (R04559, EC 4.3.2.2). Catalysed by adenylosuccinate lyase: purB (Bdt_1921).
* 1-(5'-Phosphoribosyl)-5-amino-4-imidazolecarboxamide <=> 1-(5'-Phosphoribosyl)-5-formamido-4-imidazolecarboxamide. 10-Formyltetrahydrofolate + 1-(5'-Phosphoribosyl)-5-amino-4-imidazolecarboxamide <=> Tetrahydrofolate + 1-(5'-Phosphoribosyl)-5-formamido-4-imidazolecarboxamide (R04560, EC 2.1.2.3). Catalysed by phosphoribosylaminoimidazolecarboxamide formyltransferase / IMP cyclohydrolase: purH.
* (2S,3S)-3-Hydroxy-2-methylbutanoyl-CoA <=> 2-Methylacetoacetyl-CoA. (2S,3S)-3-Hydroxy-2-methylbutanoyl-CoA + NAD+ <=> 2-Methylacetoacetyl-CoA + NADH + H+ (R04203, EC 1.1.1.35). Catalysed by 3-hydroxyacyl-CoA dehydrogenase / enoyl-CoA hydratase / 3-hydroxybutyryl-CoA epimerase: Bdt_1811.
* (2S,3S)-3-Hydroxy-2-methylbutanoyl-CoA <=> 2-Methylbut-2-enoyl-CoA. (2S,3S)-3-Hydroxy-2-methylbutanoyl-CoA <=> 2-Methylbut-2-enoyl-CoA + H2O (R04204, EC 4.2.1.17). Catalysed by 3-hydroxyacyl-CoA dehydrogenase / enoyl-CoA hydratase / 3-hydroxybutyryl-CoA epimerase: Bdt_1811.
* 2-Octaprenyl-6-methoxy-1,4-benzoquinone <=> 2-Octaprenyl-3-methyl-6-methoxy-1,4-benzoquinone. 2-Octaprenyl-6-methoxy-1,4-benzoquinone + S-Adenosyl-L-methionine <=> 2-Octaprenyl-3-methyl-6-methoxy-1,4-benzoquinone + S-Adenosyl-L-homocysteine (R04990). Catalysed by demethylmenaquinone methyltransferase / 2-methoxy-6-polyprenyl-1,4-benzoquinol methylase: ubiE.
* 2-Octaprenyl-3-methyl-5-hydroxy-6-methoxy-1,4-benzoquinone <=> Ubiquinone-8. 2-Octaprenyl-3-methyl-5-hydroxy-6-methoxy-1,4-benzoquinone + S-Adenosyl-L-methionine <=> Ubiquinone-8 + S-Adenosyl-L-homocysteine (R05614, EC 2.1.1.64). Catalysed by 2-polyprenyl-6-hydroxyphenyl methylase / 3-demethylubiquinone-9 3-methyltransferase: ubiG.
* UDP-glucose <=> D-Glucose 1-phosphate. UTP + D-Glucose 1-phosphate <=> Diphosphate + UDP-glucose (R00289, EC 2.7.7.9). Catalysed by UTP--glucose-1-phosphate uridylyltransferase: galF (Bdt_3653).
* Sucrose <=> D-Fructose. Sucrose + H2O <=> D-Fructose + D-Glucose (R00801, EC 3.2.1.20). Catalysed by alpha-glucosidase: malA (Bdt_2232).
* (S)-3-Methyl-2-oxopentanoic acid + Enzyme N6-(lipoyl)lysine <=> [Dihydrolipoyllysine-residue (2-methylpropanoyl)transferase] S-(2-methylbutanoyl)dihydrolipoyllysine + CO2 (R04225, EC 1.2.4.4). Catalysed by 2-oxoisovalerate dehydrogenase E1 component subunit alpha: Bdt_0917; 2-oxoisovalerate dehydrogenase E1 component subunit beta: Bdt_0918.
* Enzyme N6-(dihydrolipoyl)lysine + NAD+ <=> Enzyme N6-(lipoyl)lysine + NADH + H+ (R07618, EC 1.8.1.4). Catalysed by dihydrolipoyl dehydrogenase: pdhD, lpdA.

[Other genes on the map]
* ppdK (Bdt_1136): pyruvate phosphate dikinase [K01006; EC 2.7.9.1]
* pvcB (Bdt_1441): pyoverdine biosynthesis protein PvcB [K22874; EC 1.14.20.9, 1.14.20.10]
* pvcA (Bdt_1440): pyoverdine biosynthesis protein PvcA [K22952; EC 4.1.99.24]

[Modules complete in this genome]
* Cysteine biosynthesis, serine => cysteine (M00021)
* C10-C20 isoprenoid biosynthesis, bacteria (M00364)
* Aerobactin biosynthesis, lysine => aerobactin (M00918)

[Related pathways]
* Glycolysis / Gluconeogenesis; Citrate cycle (TCA cycle); Pentose phosphate pathway; Ascorbate and aldarate metabolism; Ubiquinone and other terpenoid-quinone biosynthesis; Arginine biosynthesis; Purine metabolism; Alanine, aspartate and glutamate metabolism; Glycine, serine and threonine metabolism; Monobactam biosynthesis; Cysteine and methionine metabolism; Valine, leucine and isoleucine degradation; Valine, leucine and isoleucine biosynthesis; Lysine biosynthesis; Histidine metabolism; Tryptophan metabolism; Phenylalanine, tyrosine and tryptophan biosynthesis; Novobiocin biosynthesis; Cyanoamino acid metabolism; Starch and sucrose metabolism; Streptomycin biosynthesis; Polyketide sugar unit biosynthesis; Acarbose and validamycin biosynthesis; Glycerophospholipid metabolism; alpha-Linolenic acid metabolism; Glyoxylate and dicarboxylate metabolism; Butanoate metabolism; Riboflavin metabolism; Pantothenate and CoA biosynthesis; Porphyrin metabolism; Terpenoid backbone biosynthesis; Biosynthesis of various other secondary metabolites; Biosynthesis of various plant secondary metabolites
